AGORA2 Escherichia coli 2756500: Transport, periplasmatic (part 4 of 6)
Organism: Escherichia coli 2756500
1162 reactions.

- Glycyl-L-asparagine [extracellular space] <=> Glycyl-L-asparagine [periplasm]. Glycyl-L-asparagine diffusion extracellular to periplasm, no gene assigned.
- ATP [cytosol] + Glycyl-L-asparagine [periplasm] + Water [cytosol] => ADP [cytosol] + Glycyl-L-asparagine [cytosol] + proton [cytosol] + hydrogenphosphate [cytosol]. Glycyl-L-asparagine transport via ABC system, periplasmatic, no gene assigned.
- Glycyl-L-aspartate [extracellular space] <=> Glycyl-L-aspartate [periplasm]. Glycyl-L-aspartate diffusion extracellular to periplasm, no gene assigned.
- ATP [cytosol] + Glycyl-L-aspartate [periplasm] + Water [cytosol] => ADP [cytosol] + Glycyl-L-aspartate [cytosol] + proton [cytosol] + hydrogenphosphate [cytosol]. Glycyl-L-aspartate transport via ABC system, periplasmatic, no gene assigned.
- glycine betaine [extracellular space] <=> glycine betaine [periplasm]. glycine betaine diffusion extracellular to periplasm, no gene assigned.
- ATP [cytosol] + glycine betaine [periplasm] + Water [cytosol] => ADP [cytosol] + glycine betaine [cytosol] + proton [cytosol] + hydrogenphosphate [cytosol]. Glycine betaine transport via ABC system, periplasmatic, no gene assigned.
- glycine betaine [periplasm] + proton [periplasm] <=> glycine betaine [cytosol] + proton [cytosol]. Glycine betaine transport via proton symport, reversible, periplasmatic, no gene assigned.
- Glycerol 3-phosphate [extracellular space] <=> Glycerol 3-phosphate [periplasm]. Glycerol 3-phosphate diffusion extracellular to periplasm, no gene assigned.
- ATP [cytosol] + Glycerol 3-phosphate [periplasm] + Water [cytosol] => ADP [cytosol] + Glycerol 3-phosphate [cytosol] + proton [cytosol] + hydrogenphosphate [cytosol]. sn-Glycerol 3-phosphate transport via ABC system, periplasmatic (EC 3.6.3.20), no gene assigned.
- Glycerol 3-phosphate [periplasm] + proton [periplasm] => Glycerol 3-phosphate [cytosol] + proton [cytosol]. glycerol-3-phosphate transport in via proton symport irreversible, periplasmatic, no gene assigned.
- glycolate [extracellular space] <=> glycolate [periplasm]. glycolate diffusion extracellular to periplasm, no gene assigned.
- glycolate [periplasm] + proton [periplasm] <=> glycolate [cytosol] + proton [cytosol]. glycolate transport via proton symport, reversible, periplasmatic, no gene assigned.
- Gly-Cys [extracellular space] <=> Gly-Cys [periplasm]. Gly-Cys diffusion extracellular to periplasm, no gene assigned.
- ATP [cytosol] + Gly-Cys [periplasm] + Water [cytosol] => ADP [cytosol] + Gly-Cys [cytosol] + proton [cytosol] + hydrogenphosphate [cytosol]. Gly-Cys ABC transporter, periplasmatic, no gene assigned.
- Glycerol [extracellular space] <=> Glycerol [periplasm]. Glycerol diffusion extracellular to periplasm, no gene assigned.
- Glycerol [cytosol] <=> Glycerol [periplasm]. Glycerol Transport via Channel, periplasmatic, no gene assigned.
- Glycyl-L-glutamine [extracellular space] <=> Glycyl-L-glutamine [periplasm]. Glycyl-L-glutamine diffusion extracellular to periplasm, no gene assigned.
- ATP [cytosol] + Glycyl-L-glutamine [periplasm] + Water [cytosol] => ADP [cytosol] + Glycyl-L-glutamine [cytosol] + proton [cytosol] + hydrogenphosphate [cytosol]. Glycyl-L-glutamine transport via ABC system, periplasmatic, no gene assigned.
- Glycyl-L-glutamate [extracellular space] <=> Glycyl-L-glutamate [periplasm]. Glycyl-L-glutamate diffusion extracellular to periplasm, no gene assigned.
- ATP [cytosol] + Glycyl-L-glutamate [periplasm] + Water [cytosol] => ADP [cytosol] + Glycyl-L-glutamate [cytosol] + proton [cytosol] + hydrogenphosphate [cytosol]. Glycyl-L-glutamate transport via ABC system, periplasmatic, no gene assigned.
- Glycylleucine [extracellular space] <=> Glycylleucine [periplasm]. Glycylleucine diffusion extracellular to periplasm, no gene assigned.
- Glycylleucine [periplasm] + proton [periplasm] => Glycylleucine [cytosol] + proton [cytosol]. Transport of Glycylleucine by the Apical Pept1 Amino Acid Transporters, periplasmatic, no gene assigned.
- Glycyl-L-methionine [extracellular space] <=> Glycyl-L-methionine [periplasm]. Glycyl-L-methionine diffusion extracellular to periplasm, no gene assigned.
- ATP [cytosol] + Glycyl-L-methionine [periplasm] + Water [cytosol] => ADP [cytosol] + Glycyl-L-methionine [cytosol] + proton [cytosol] + hydrogenphosphate [cytosol]. Glycyl-L-methionine transport via ABC system, periplasmatic, no gene assigned.
- Glycylphenylalanine [extracellular space] <=> Glycylphenylalanine [periplasm]. Glycylphenylalanine diffusion extracellular to periplasm, no gene assigned.
- ATP [cytosol] + Glycylphenylalanine [periplasm] + Water [cytosol] => ADP [cytosol] + Glycylphenylalanine [cytosol] + proton [cytosol] + hydrogenphosphate [cytosol]. Glycyl-L-phenylalanine transport via ABC system, periplasmatic, no gene assigned.
- Glycylproline [extracellular space] <=> Glycylproline [periplasm]. Glycylproline diffusion extracellular to periplasm, no gene assigned.
- ATP [cytosol] + Glycylproline [periplasm] + Water [cytosol] => ADP [cytosol] + Glycylproline [cytosol] + proton [cytosol] + hydrogenphosphate [cytosol]. Glycyl-L-proline transport via ABC system, periplasmatic, no gene assigned.
- Glycyl-L-tyrosine [extracellular space] <=> Glycyl-L-tyrosine [periplasm]. Glycyl-L-tyrosine diffusion extracellular to periplasm, no gene assigned.
- ATP [cytosol] + Glycyl-L-tyrosine [periplasm] + Water [cytosol] => ADP [cytosol] + Glycyl-L-tyrosine [cytosol] + proton [cytosol] + hydrogenphosphate [cytosol]. Glycyl-L-tyrosine transport via ABC system, periplasmatic, no gene assigned.
- Glycine [extracellular space] <=> Glycine [periplasm]. Glycine diffusion extracellular to periplasm, no gene assigned.
- Glycine [periplasm] + proton [periplasm] <=> Glycine [cytosol] + proton [cytosol]. Glycine Reversible Transport via Proton Symport, periplasmatic, no gene assigned.
- Gemfibrozil 1-O-Beta-Glucuronide [extracellular space] <=> Gemfibrozil 1-O-Beta-Glucuronide [periplasm]. Gemfibrozil 1-O-Beta-Glucuronide diffusion extracellular to periplasm, no gene assigned.
- Gemfibrozil 1-O-Beta-Glucuronide [periplasm] + proton [periplasm] => Gemfibrozil 1-O-Beta-Glucuronide [cytosol] + proton [cytosol]. Glucuronate transport in via proton symport Gemfibrozil 1-O-Beta-Glucuronide, periplasmatic, no gene assigned.
- M3 Glucuronide [extracellular space] <=> M3 Glucuronide [periplasm]. M3 Glucuronide diffusion extracellular to periplasm, no gene assigned.
- M3 Glucuronide [periplasm] + proton [periplasm] => M3 Glucuronide [cytosol] + proton [cytosol]. Glucuronate transport in via proton symport M3 Glucuronide, periplasmatic, no gene assigned.
- Gemfibrozil M3 (Benzoic Acid Metabolite) [cytosol] => Gemfibrozil M3 (Benzoic Acid Metabolite) [periplasm]. beta-glucuronidase reaction product export Gemfibrozil M3 (Benzoic Acid Metabolite), periplasmatic, no gene assigned.
- Gemfibrozil M3 (Benzoic Acid Metabolite) [extracellular space] <=> Gemfibrozil M3 (Benzoic Acid Metabolite) [periplasm]. Gemfibrozil M3 (Benzoic Acid Metabolite) diffusion extracellular to periplasm, no gene assigned.
- M2 Glucuronide [extracellular space] <=> M2 Glucuronide [periplasm]. M2 Glucuronide diffusion extracellular to periplasm, no gene assigned.
- M2 Glucuronide [periplasm] + proton [periplasm] => M2 Glucuronide [cytosol] + proton [cytosol]. Glucuronate transport in via proton symport M2 Glucuronide, periplasmatic, no gene assigned.
- Gemfibrozil M2 (Benzyl Alcohol Metabolite) [cytosol] => Gemfibrozil M2 (Benzyl Alcohol Metabolite) [periplasm]. beta-glucuronidase reaction product export Gemfibrozil M2 (Benzyl Alcohol Metabolite), periplasmatic, no gene assigned.
- Gemfibrozil M2 (Benzyl Alcohol Metabolite) [extracellular space] <=> Gemfibrozil M2 (Benzyl Alcohol Metabolite) [periplasm]. Gemfibrozil M2 (Benzyl Alcohol Metabolite) diffusion extracellular to periplasm, no gene assigned.
- M1 Glucuronide [extracellular space] <=> M1 Glucuronide [periplasm]. M1 Glucuronide diffusion extracellular to periplasm, no gene assigned.
- M1 Glucuronide [periplasm] + proton [periplasm] => M1 Glucuronide [cytosol] + proton [cytosol]. Glucuronate transport in via proton symport M1 Glucuronide, periplasmatic, no gene assigned.
- Gemfibrozil M1 (4-Ring Hydroxylated Metabolite) [cytosol] => Gemfibrozil M1 (4-Ring Hydroxylated Metabolite) [periplasm]. beta-glucuronidase reaction product export Gemfibrozil M1 (4-Ring Hydroxylated Metabolite), periplasmatic, no gene assigned.
- Gemfibrozil M1 (4-Ring Hydroxylated Metabolite) [extracellular space] <=> Gemfibrozil M1 (4-Ring Hydroxylated Metabolite) [periplasm]. Gemfibrozil M1 (4-Ring Hydroxylated Metabolite) diffusion extracellular to periplasm, no gene assigned.
- Gemfibrozil [cytosol] => Gemfibrozil [periplasm]. beta-glucuronidase reaction product export Gemfibrozil, periplasmatic, no gene assigned.
- Gemfibrozil [extracellular space] <=> Gemfibrozil [periplasm]. Gemfibrozil diffusion extracellular to periplasm, no gene assigned.
- Guanosine [extracellular space] <=> Guanosine [periplasm]. Guanosine diffusion extracellular to periplasm, no gene assigned.
- Guanosine [periplasm] + proton [periplasm] <=> Guanosine [cytosol] + proton [cytosol]. Guanosine Transport in via Proton Symport Reversible, periplasmatic, no gene assigned.
- glucuronide-thiomethyl-acetaminophen conjugate [extracellular space] <=> glucuronide-thiomethyl-acetaminophen conjugate [periplasm]. glucuronide-thiomethyl-acetaminophen conjugate diffusion extracellular to periplasm, no gene assigned.
- glucuronide-thiomethyl-acetaminophen conjugate [periplasm] + proton [periplasm] => glucuronide-thiomethyl-acetaminophen conjugate [cytosol] + proton [cytosol]. Glucuronate transport in via proton symport glucuronide-thiomethyl-acetaminophen conjugate, periplasmatic, no gene assigned.
- Water [extracellular space] <=> Water [periplasm]. Water diffusion extracellular to periplasm, no gene assigned.
- Water [periplasm] <=> Water [cytosol]. H2O Transport via Diffusion, periplasmatic, no gene assigned.
- Hydrogen [cytosol] <=> Hydrogen [periplasm]. hydrogen transport, periplasmatic, no gene assigned.
- Hydrogen [extracellular space] <=> Hydrogen [periplasm]. Hydrogen diffusion extracellular to periplasm, no gene assigned.
- Hexadecanoate (n-C16:0) [extracellular space] <=> Hexadecanoate (n-C16:0) [periplasm]. Hexadecanoate (n-C16:0) diffusion extracellular to periplasm, no gene assigned.
- proton [periplasm] + Hexadecanoate (n-C16:0) [periplasm] => proton [cytosol] + Hexadecanoate (n-C16:0) [cytosol]. Hexadecanoate transport via proton symport, periplasmatic, no gene assigned.
- hexanesulfonate [extracellular space] <=> hexanesulfonate [periplasm]. hexanesulfonate diffusion extracellular to periplasm, no gene assigned.
- ATP [cytosol] + Water [cytosol] + hexanesulfonate [periplasm] => ADP [cytosol] + proton [cytosol] + hexanesulfonate [cytosol] + hydrogenphosphate [cytosol]. hexanesulfonate transport via ABC system, periplasmatic, no gene assigned.
- ATP [cytosol] + Water [cytosol] + Hg2+ [cytosol] => ADP [cytosol] + proton [cytosol] + Hg2+ [periplasm] + hydrogenphosphate [cytosol]. Mercury (Hg+2) ABC transporter, periplasmatic, no gene assigned.
- Hg2+ [extracellular space] <=> Hg2+ [periplasm]. Hg2+ diffusion extracellular to periplasm, no gene assigned.
- L-histidine [extracellular space] <=> L-histidine [periplasm]. L-histidine diffusion extracellular to periplasm, no gene assigned.
- ATP [cytosol] + Water [cytosol] + L-histidine [periplasm] => ADP [cytosol] + proton [cytosol] + L-histidine [cytosol] + hydrogenphosphate [cytosol]. L-histidine transport via ABC system, periplasmatic (EC 3.6.3.21), no gene assigned.
- proton [periplasm] + L-histidine [periplasm] <=> proton [cytosol] + L-histidine [cytosol]. L-histidine reversible transport via proton symport, periplasmatic, no gene assigned.
- Hesperetin 3,7-Diglucuronide [extracellular space] <=> Hesperetin 3,7-Diglucuronide [periplasm]. Hesperetin 3,7-Diglucuronide diffusion extracellular to periplasm, no gene assigned.
- proton [periplasm] + Hesperetin 3,7-Diglucuronide [periplasm] => proton [cytosol] + Hesperetin 3,7-Diglucuronide [cytosol]. Glucuronate transport in via proton symport Hesperetin 3 7-Diglucuronide, periplasmatic, no gene assigned.
- Hesperetin 3-O-Glucuronide 7-Sulfate [extracellular space] <=> Hesperetin 3-O-Glucuronide 7-Sulfate [periplasm]. Hesperetin 3-O-Glucuronide 7-Sulfate diffusion extracellular to periplasm, no gene assigned.
- proton [periplasm] + Hesperetin 3-O-Glucuronide 7-Sulfate [periplasm] => proton [cytosol] + Hesperetin 3-O-Glucuronide 7-Sulfate [cytosol]. Glucuronate transport in via proton symport Hesperetin 3-O-Glucuronide 7-Sulfate, periplasmatic, no gene assigned.
- Hesperetin 3-O-Glucuronide (Aglycone Of Hesperidin) [extracellular space] <=> Hesperetin 3-O-Glucuronide (Aglycone Of Hesperidin) [periplasm]. Hesperetin 3-O-Glucuronide (Aglycone Of Hesperidin) diffusion extracellular to periplasm, no gene assigned.
- proton [periplasm] + Hesperetin 3-O-Glucuronide (Aglycone Of Hesperidin) [periplasm] => proton [cytosol] + Hesperetin 3-O-Glucuronide (Aglycone Of Hesperidin) [cytosol]. Glucuronate transport in via proton symport Hesperetin 3-O-Glucuronide (Aglycone Of Hesperidin), periplasmatic, no gene assigned.
- Hesperetin 3-O-Glucuronide (Aglycone Of Hesperidin) [cytosol] => Hesperetin 3-O-Glucuronide (Aglycone Of Hesperidin) [periplasm]. beta-glucuronidase reaction product export Hesperetin 3-O-Glucuronide (Aglycone Of Hesperidin), periplasmatic, no gene assigned.
- Hesperetin 3-O-Sulfate [cytosol] => Hesperetin 3-O-Sulfate [periplasm]. beta-glucuronidase reaction product export Hesperetin 3-O-Sulfate, periplasmatic, no gene assigned.
- Hesperetin 3-O-Sulfate [extracellular space] <=> Hesperetin 3-O-Sulfate [periplasm]. Hesperetin 3-O-Sulfate diffusion extracellular to periplasm, no gene assigned.
- Hesperetin 7-O-Glucuronide 3-Sulfate [extracellular space] <=> Hesperetin 7-O-Glucuronide 3-Sulfate [periplasm]. Hesperetin 7-O-Glucuronide 3-Sulfate diffusion extracellular to periplasm, no gene assigned.
- proton [periplasm] + Hesperetin 7-O-Glucuronide 3-Sulfate [periplasm] => proton [cytosol] + Hesperetin 7-O-Glucuronide 3-Sulfate [cytosol]. Glucuronate transport in via proton symport Hesperetin 7-O-Glucuronide 3-Sulfate, periplasmatic, no gene assigned.
- Hesperetin 7-O-Glucuronide (Aglycone Of Hesperidin) [extracellular space] <=> Hesperetin 7-O-Glucuronide (Aglycone Of Hesperidin) [periplasm]. Hesperetin 7-O-Glucuronide (Aglycone Of Hesperidin) diffusion extracellular to periplasm, no gene assigned.
- proton [periplasm] + Hesperetin 7-O-Glucuronide (Aglycone Of Hesperidin) [periplasm] => proton [cytosol] + Hesperetin 7-O-Glucuronide (Aglycone Of Hesperidin) [cytosol]. Glucuronate transport in via proton symport Hesperetin 7-O-Glucuronide (Aglycone Of Hesperidin), periplasmatic, no gene assigned.
- Hesperetin 7-O-Glucuronide (Aglycone Of Hesperidin) [cytosol] => Hesperetin 7-O-Glucuronide (Aglycone Of Hesperidin) [periplasm]. beta-glucuronidase reaction product export Hesperetin 7-O-Glucuronide (Aglycone Of Hesperidin), periplasmatic, no gene assigned.
- Hesperetin 7-O-Sulfate [cytosol] => Hesperetin 7-O-Sulfate [periplasm]. beta-glucuronidase reaction product export Hesperetin 7-O-Sulfate, periplasmatic, no gene assigned.
- Hesperetin 7-O-Sulfate [extracellular space] <=> Hesperetin 7-O-Sulfate [periplasm]. Hesperetin 7-O-Sulfate diffusion extracellular to periplasm, no gene assigned.
- Hesperetin [cytosol] => Hesperetin [periplasm]. beta-glucuronidase reaction product export Hesperetin, periplasmatic, no gene assigned.
- Hesperetin [extracellular space] <=> Hesperetin [periplasm]. Hesperetin diffusion extracellular to periplasm, no gene assigned.
- Hypoxanthine [extracellular space] <=> Hypoxanthine [periplasm]. Hypoxanthine diffusion extracellular to periplasm, no gene assigned.
- Hypoxanthine [periplasm] => Hypoxanthine [cytosol]. Hypoxanthine transport irreversible, periplasmatic, no gene assigned.
- proton [extracellular space] <=> proton [periplasm]. proton diffusion extracellular to periplasm, no gene assigned.
- ibuprofen acyl glucuronide [extracellular space] <=> ibuprofen acyl glucuronide [periplasm]. ibuprofen acyl glucuronide diffusion extracellular to periplasm, no gene assigned.
- proton [periplasm] + ibuprofen acyl glucuronide [periplasm] => proton [cytosol] + ibuprofen acyl glucuronide [cytosol]. Glucuronate transport in via proton symport ibuprofen acyl glucuronide, periplasmatic, no gene assigned.
- ibuprofen-S [cytosol] => ibuprofen-S [periplasm]. beta-glucuronidase reaction product export ibuprofen-S, periplasmatic, no gene assigned.
- ibuprofen-S [extracellular space] <=> ibuprofen-S [periplasm]. ibuprofen-S diffusion extracellular to periplasm, no gene assigned.
- L-Idonate [extracellular space] <=> L-Idonate [periplasm]. L-Idonate diffusion extracellular to periplasm, no gene assigned.
- proton [periplasm] + L-Idonate [periplasm] <=> proton [cytosol] + L-Idonate [cytosol]. L-idonate transport via proton symport, reversible, periplasmatic (EC 3.6.3), no gene assigned.
- L-isoleucine [extracellular space] <=> L-isoleucine [periplasm]. L-isoleucine diffusion extracellular to periplasm, no gene assigned.
- ATP [cytosol] + Water [cytosol] + L-isoleucine [periplasm] => ADP [cytosol] + proton [cytosol] + L-isoleucine [cytosol] + hydrogenphosphate [cytosol]. L-isoleucine transport via ABC system, periplasmatic, no gene assigned.
- proton [periplasm] + L-isoleucine [periplasm] <=> proton [cytosol] + L-isoleucine [cytosol]. L-isoleucine reversible transport via proton symport, periplasmatic, no gene assigned.
- L-isoleucine [periplasm] + Sodium [periplasm] => L-isoleucine [cytosol] + Sodium [cytosol]. Transport of L-Isoleucine  via Sodium Symport, periplasmatic, no gene assigned.
- Indomethacin Glucuronide [extracellular space] <=> Indomethacin Glucuronide [periplasm]. Indomethacin Glucuronide diffusion extracellular to periplasm, no gene assigned.
- proton [periplasm] + Indomethacin Glucuronide [periplasm] => proton [cytosol] + Indomethacin Glucuronide [cytosol]. Glucuronate transport in via proton symport Indomethacin Glucuronide, periplasmatic, no gene assigned.
- Indomethacin [cytosol] => Indomethacin [periplasm]. beta-glucuronidase reaction product export Indomethacin, periplasmatic, no gene assigned.
- Indomethacin [extracellular space] <=> Indomethacin [periplasm]. Indomethacin diffusion extracellular to periplasm, no gene assigned.
- indole-3-acetate [extracellular space] <=> indole-3-acetate [periplasm]. indole-3-acetate diffusion extracellular to periplasm, no gene assigned.
- proton [periplasm] + indole-3-acetate [periplasm] <=> proton [cytosol] + indole-3-acetate [cytosol]. Indole-3-acetate transport in via proton symport reversible, periplasmatic, no gene assigned.
- Indole [extracellular space] <=> Indole [periplasm]. Indole diffusion extracellular to periplasm, no gene assigned.
- proton [periplasm] + Indole [periplasm] <=> proton [cytosol] + Indole [cytosol]. Indole transport via proton symport, reversible, periplasmatic, no gene assigned.
- Inosine [extracellular space] <=> Inosine [periplasm]. Inosine diffusion extracellular to periplasm, no gene assigned.
- proton [periplasm] + Inosine [periplasm] <=> proton [cytosol] + Inosine [cytosol]. Inosine Transport in via Proton Symport, Reversible, periplasmatic, no gene assigned.
- Indanyl Glucuronide M1 [extracellular space] <=> Indanyl Glucuronide M1 [periplasm]. Indanyl Glucuronide M1 diffusion extracellular to periplasm, no gene assigned.
- proton [periplasm] + Indanyl Glucuronide M1 [periplasm] => proton [cytosol] + Indanyl Glucuronide M1 [cytosol]. Glucuronate transport in via proton symport Indanyl Glucuronide M1, periplasmatic, no gene assigned.
- Indinavir [cytosol] => Indinavir [periplasm]. beta-glucuronidase reaction product export Indinavir, periplasmatic, no gene assigned.
- Indinavir [extracellular space] <=> Indinavir [periplasm]. Indinavir diffusion extracellular to periplasm, no gene assigned.
- Isethionic acid [extracellular space] <=> Isethionic acid [periplasm]. Isethionic acid diffusion extracellular to periplasm, no gene assigned.
- ATP [cytosol] + Water [cytosol] + Isethionic acid [periplasm] => ADP [cytosol] + proton [cytosol] + Isethionic acid [cytosol] + hydrogenphosphate [cytosol]. isethionate transport via ABC system, periplasmatic, no gene assigned.
- Isoniazid [extracellular space] <=> Isoniazid [periplasm]. Isoniazid diffusion extracellular to periplasm, no gene assigned.
- Isoniazid [periplasm] <=> Isoniazid [cytosol]. Isoniazid permease, periplasmatic, no gene assigned.
- Isosorbide 5-Mononitrate 2-Beta-D-Glucuronide [extracellular space] <=> Isosorbide 5-Mononitrate 2-Beta-D-Glucuronide [periplasm]. Isosorbide 5-Mononitrate 2-Beta-D-Glucuronide diffusion extracellular to periplasm, no gene assigned.
- proton [periplasm] + Isosorbide 5-Mononitrate 2-Beta-D-Glucuronide [periplasm] => proton [cytosol] + Isosorbide 5-Mononitrate 2-Beta-D-Glucuronide [cytosol]. Glucuronate transport in via proton symport Isosorbide 5-Mononitrate 2-Beta-D-Glucuronide, periplasmatic, no gene assigned.
- Isosorbide 5-Mononitrate [cytosol] => Isosorbide 5-Mononitrate [periplasm]. beta-glucuronidase reaction product export Isosorbide 5-Mononitrate, periplasmatic, no gene assigned.
- Isosorbide 5-Mononitrate [extracellular space] <=> Isosorbide 5-Mononitrate [periplasm]. Isosorbide 5-Mononitrate  diffusion extracellular to periplasm, no gene assigned.
- Ketoprofen Glucuronide [extracellular space] <=> Ketoprofen Glucuronide [periplasm]. Ketoprofen Glucuronide diffusion extracellular to periplasm, no gene assigned.
- proton [periplasm] + Ketoprofen Glucuronide [periplasm] => proton [cytosol] + Ketoprofen Glucuronide [cytosol]. Glucuronate transport in via proton symport Ketoprofen Glucuronide, periplasmatic, no gene assigned.
- Ketoprofen (2-(3-Benzoylphenyl)Propionic Acid) [cytosol] => Ketoprofen (2-(3-Benzoylphenyl)Propionic Acid) [periplasm]. beta-glucuronidase reaction product export Ketoprofen (2-(3-Benzoylphenyl)Propionic Acid), periplasmatic, no gene assigned.
- Ketoprofen (2-(3-Benzoylphenyl)Propionic Acid) [extracellular space] <=> Ketoprofen (2-(3-Benzoylphenyl)Propionic Acid) [periplasm]. Ketoprofen (2-(3-Benzoylphenyl)Propionic Acid) diffusion extracellular to periplasm, no gene assigned.
- potassium [extracellular space] <=> potassium [periplasm]. potassium diffusion extracellular to periplasm, no gene assigned.
- potassium [periplasm] <=> potassium [cytosol]. potassium transport via uniport reversible (facilitated diffusion), periplasmatic, no gene assigned.
- proton [periplasm] + potassium [cytosol] => proton [cytosol] + potassium [periplasm]. potassium proton antiporter irreversible, periplasmatic, no gene assigned.
- Lactulose [extracellular space] <=> Lactulose [periplasm]. Lactulose diffusion extracellular to periplasm, no gene assigned.
- proton [periplasm] + Lactulose [periplasm] <=> proton [cytosol] + Lactulose [cytosol]. Lactulose transport via proton symport, periplasmatic, no gene assigned.
- D-lactate [extracellular space] <=> D-lactate [periplasm]. D-lactate diffusion extracellular to periplasm, no gene assigned.
- proton [periplasm] + D-lactate [periplasm] <=> proton [cytosol] + D-lactate [cytosol]. D-Lactate Transport via Proton Symport, periplasmatic, no gene assigned.
- L-lactate [extracellular space] <=> L-lactate [periplasm]. L-lactate diffusion extracellular to periplasm, no gene assigned.
- proton [periplasm] + L-lactate [periplasm] <=> proton [cytosol] + L-lactate [cytosol]. L-Lactate Reversible Transport via Proton Symport, periplasmatic, no gene assigned.
- Lactose [extracellular space] <=> Lactose [periplasm]. Lactose diffusion extracellular to periplasm, no gene assigned.
- ATP [cytosol] + Water [cytosol] + Lactose [periplasm] => ADP [cytosol] + proton [cytosol] + Lactose [cytosol] + hydrogenphosphate [cytosol]. lactose transport via ABC system (import), periplasmatic, no gene assigned.
- proton [periplasm] + Lactose [periplasm] <=> proton [cytosol] + Lactose [cytosol]. Lactose transport via proton symport, periplasmatic, no gene assigned.
- L-cysteate(1-) [extracellular space] <=> L-cysteate(1-) [periplasm]. L-cysteate(1-) diffusion extracellular to periplasm, no gene assigned.
- L-cysteate(1-) [periplasm] + ATP [cytosol] + Water [cytosol] => L-cysteate(1-) [cytosol] + ADP [cytosol] + proton [cytosol] + hydrogenphosphate [cytosol]. L-cysteate transport via ABC system, periplasmatic, no gene assigned.
- L-leucine [extracellular space] <=> L-leucine [periplasm]. L-leucine diffusion extracellular to periplasm, no gene assigned.
- ATP [cytosol] + Water [cytosol] + L-leucine [periplasm] => ADP [cytosol] + proton [cytosol] + L-leucine [cytosol] + hydrogenphosphate [cytosol]. L-leucine transport via ABC system, periplasmatic, no gene assigned.
- proton [periplasm] + L-leucine [periplasm] <=> proton [cytosol] + L-leucine [cytosol]. L-leucine reversible transport via proton symport, periplasmatic, no gene assigned.
- L-leucine [periplasm] + Sodium [periplasm] => L-leucine [cytosol] + Sodium [cytosol]. Transport of L-Leucine via Sodium Symport, periplasmatic, no gene assigned.
- Losartan-E3174/ losartan-M6 [cytosol] => Losartan-E3174/ losartan-M6 [periplasm]. beta-glucuronidase reaction product export Losartan-E3174/ losartan-M6, periplasmatic, no gene assigned.
- Losartan-E3174/ losartan-M6 [extracellular space] <=> Losartan-E3174/ losartan-M6 [periplasm]. Losartan-E3174/ losartan-M6 diffusion extracellular to periplasm, no gene assigned.
- Losartan-N1-glucuronide [extracellular space] <=> Losartan-N1-glucuronide [periplasm]. Losartan-N1-glucuronide diffusion extracellular to periplasm, no gene assigned.
- proton [periplasm] + Losartan-N1-glucuronide [periplasm] => proton [cytosol] + Losartan-N1-glucuronide [cytosol]. Glucuronate transport in via proton symport Losartan-N1-glucuronide, periplasmatic, no gene assigned.
- Losartan-M4 (glucuronide derivative) [extracellular space] <=> Losartan-M4 (glucuronide derivative) [periplasm]. Losartan-M4 (glucuronide derivative) diffusion extracellular to periplasm, no gene assigned.
- proton [periplasm] + Losartan-M4 (glucuronide derivative) [periplasm] => proton [cytosol] + Losartan-M4 (glucuronide derivative) [cytosol]. Glucuronate transport in via proton symport Losartan-M4 (glucuronide derivative), periplasmatic, no gene assigned.
- Losartan-N2-glucuronide / Losartan-M7 [extracellular space] <=> Losartan-N2-glucuronide / Losartan-M7 [periplasm]. Losartan-N2-glucuronide / Losartan-M7 diffusion extracellular to periplasm, no gene assigned.
- proton [periplasm] + Losartan-N2-glucuronide / Losartan-M7 [periplasm] => proton [cytosol] + Losartan-N2-glucuronide / Losartan-M7 [cytosol]. Glucuronate transport in via proton symport Losartan-N2-glucuronide / Losartan-M7, periplasmatic, no gene assigned.
- Losartan [cytosol] => Losartan [periplasm]. beta-glucuronidase reaction product export Losartan, periplasmatic, no gene assigned.
- Losartan [extracellular space] <=> Losartan [periplasm]. Losartan diffusion extracellular to periplasm, no gene assigned.
- Glycodeoxycholic Acid [extracellular space] <=> Glycodeoxycholic Acid [periplasm]. Glycodeoxycholic Acid diffusion extracellular to periplasm, no gene assigned.
- Maltohexaose [extracellular space] <=> Maltohexaose [periplasm]. Maltohexaose diffusion extracellular to periplasm, no gene assigned.
- ATP [cytosol] + Water [cytosol] + Maltohexaose [periplasm] => ADP [cytosol] + proton [cytosol] + Maltohexaose [cytosol] + hydrogenphosphate [cytosol]. maltohexaose transport via ABC system, periplasmatic, no gene assigned.
- maltotriose [extracellular space] <=> maltotriose [periplasm]. maltotriose diffusion extracellular to periplasm, no gene assigned.
- ATP [cytosol] + Water [cytosol] + maltotriose [periplasm] => ADP [cytosol] + proton [cytosol] + maltotriose [cytosol] + hydrogenphosphate [cytosol]. Maltotriose transport via ABC system, periplasmatic (EC 3.6.3), no gene assigned.
- Maltose [extracellular space] <=> Maltose [periplasm]. Maltose diffusion extracellular to periplasm, no gene assigned.
- ATP [cytosol] + Water [cytosol] + Maltose [periplasm] => ADP [cytosol] + proton [cytosol] + Maltose [cytosol] + hydrogenphosphate [cytosol]. maltose transport via ABC system, periplasmatic (EC 3.6.3.19), no gene assigned.
- Maltose [periplasm] + Phosphoenolpyruvate [cytosol] => Maltose 6-phosphate [cytosol] + Pyruvate [cytosol]. maltose transport via PEP:Pyr PTS, periplasmatic, no gene assigned.
- L-malate [extracellular space] <=> L-malate [periplasm]. (S)-malate(2-) diffusion extracellular to periplasm, no gene assigned.
- 2 proton [periplasm] + L-malate [periplasm] => 2 proton [cytosol] + L-malate [cytosol]. Malate transport via proton symport (2 H), periplasmatic, no gene assigned.
- D-Mannose 6-phosphate [extracellular space] <=> D-Mannose 6-phosphate [periplasm]. D-Mannose 6-phosphate diffusion extracellular to periplasm, no gene assigned.
- D-Mannose 6-phosphate [periplasm] + 2 hydrogenphosphate [cytosol] => D-Mannose 6-phosphate [cytosol] + 2 hydrogenphosphate [periplasm]. Mannose-6-phosphate transport via phosphate antiport, periplasmatic, no gene assigned.
- mannotriose (beta-1,4) [extracellular space] <=> mannotriose (beta-1,4) [periplasm]. mannotriose (beta-1,4) diffusion extracellular to periplasm, no gene assigned.
- ATP [cytosol] + Water [cytosol] + mannotriose (beta-1,4) [periplasm] => ADP [cytosol] + proton [cytosol] + mannotriose (beta-1,4) [cytosol] + hydrogenphosphate [cytosol]. mannotriose transport via ABC transporter, periplasmatic, no gene assigned.
- D-Mannose [extracellular space] <=> D-Mannose [periplasm]. D-Mannose diffusion extracellular to periplasm, no gene assigned.
- ATP [cytosol] + Water [cytosol] + D-Mannose [periplasm] => ADP [cytosol] + proton [cytosol] + D-Mannose [cytosol] + hydrogenphosphate [cytosol]. mannose transport via ABC transporter, periplasmatic, no gene assigned.
- D-Mannose [periplasm] + Phosphoenolpyruvate [cytosol] => D-Mannose 6-phosphate [cytosol] + Pyruvate [cytosol]. D-mannose transport via PEP:Pyr PTS, periplasmatic, no gene assigned.
- Midazolam-Glucuronide [extracellular space] <=> Midazolam-Glucuronide [periplasm]. Midazolam-Glucuronide diffusion extracellular to periplasm, no gene assigned.
- proton [periplasm] + Midazolam-Glucuronide [periplasm] => proton [cytosol] + Midazolam-Glucuronide [cytosol]. Glucuronate transport in via proton symport Midazolam-glucuronide, periplasmatic, no gene assigned.
- Midazolam Glucuronide [extracellular space] <=> Midazolam Glucuronide [periplasm]. Midazolam Glucuronide diffusion extracellular to periplasm, no gene assigned.
- proton [periplasm] + Midazolam Glucuronide [periplasm] => proton [cytosol] + Midazolam Glucuronide [cytosol]. Glucuronate transport in via proton symport Midazolam Glucuronide, periplasmatic, no gene assigned.
- Midazolam [cytosol] => Midazolam [periplasm]. beta-glucuronidase reaction product export Midazolam, periplasmatic, no gene assigned.
- Midazolam [extracellular space] <=> Midazolam [periplasm]. Midazolam diffusion extracellular to periplasm, no gene assigned.
- Melibiose [extracellular space] <=> Melibiose [periplasm]. Melibiose diffusion extracellular to periplasm, no gene assigned.
- proton [periplasm] + Melibiose [periplasm] <=> proton [cytosol] + Melibiose [cytosol]. Melibiose transport in via symport, reversible, periplasmatic, no gene assigned.
- methanol [extracellular space] <=> methanol [periplasm]. methanol diffusion extracellular to periplasm, no gene assigned.
- methanol [periplasm] <=> methanol [cytosol]. Methanol Diffusion, periplasmatic, no gene assigned.
- L-methionyl-L-alanine [extracellular space] <=> L-methionyl-L-alanine [periplasm]. L-methionyl-L-alanine diffusion extracellular to periplasm, no gene assigned.
- ATP [cytosol] + Water [cytosol] + L-methionyl-L-alanine [periplasm] => ADP [cytosol] + proton [cytosol] + L-methionyl-L-alanine [cytosol] + hydrogenphosphate [cytosol]. L-methionyl-L-alanine transport via ABC system, periplasmatic, no gene assigned.
- L-methionine-R-sulfoxide [extracellular space] <=> L-methionine-R-sulfoxide [periplasm]. L-methionine-R-sulfoxide diffusion extracellular to periplasm, no gene assigned.
- ATP [cytosol] + Water [cytosol] + L-methionine-R-sulfoxide [periplasm] => ADP [cytosol] + proton [cytosol] + L-methionine-R-sulfoxide [cytosol] + hydrogenphosphate [cytosol]. L-methionine R-oxide transport via ABC system, periplasmatic, no gene assigned.
- L-Methionine Sulfoxide [extracellular space] <=> L-Methionine Sulfoxide [periplasm]. L-Methionine Sulfoxide diffusion extracellular to periplasm, no gene assigned.
- ATP [cytosol] + Water [cytosol] + L-Methionine Sulfoxide [periplasm] => ADP [cytosol] + proton [cytosol] + L-Methionine Sulfoxide [cytosol] + hydrogenphosphate [cytosol]. L-methionine S-oxide transport via ABC system, periplasmatic, no gene assigned.
- D-Methionine [extracellular space] <=> D-Methionine [periplasm]. D-Methionine diffusion extracellular to periplasm, no gene assigned.
- ATP [cytosol] + Water [cytosol] + D-Methionine [periplasm] => ADP [cytosol] + proton [cytosol] + D-Methionine [cytosol] + hydrogenphosphate [cytosol]. D-methionine transport via ABC system, periplasmatic, no gene assigned.
- L-methionine [extracellular space] <=> L-methionine [periplasm]. L-methionine diffusion extracellular to periplasm, no gene assigned.
- ATP [cytosol] + Water [cytosol] + L-methionine [periplasm] => ADP [cytosol] + proton [cytosol] + L-methionine [cytosol] + hydrogenphosphate [cytosol]. L-methionine transport via ABC system, periplasmatic, no gene assigned.
- magnesium [extracellular space] <=> magnesium [periplasm]. magnesium diffusion extracellular to periplasm, no gene assigned.
- ATP [cytosol] + Water [cytosol] + magnesium [periplasm] => ADP [cytosol] + proton [cytosol] + magnesium [cytosol] + hydrogenphosphate [cytosol]. magnesium transport via ABC system, periplasmatic, no gene assigned.
- magnesium [cytosol] <=> magnesium [periplasm]. magnesium transport in/out via permease (no H+), periplasmatic, no gene assigned.
- Misonidazole Glucuronide [extracellular space] <=> Misonidazole Glucuronide [periplasm]. Misonidazole Glucuronide diffusion extracellular to periplasm, no gene assigned.
- proton [periplasm] + Misonidazole Glucuronide [periplasm] => proton [cytosol] + Misonidazole Glucuronide [cytosol]. Glucuronate transport in via proton symport Misonidazole Glucuronide, periplasmatic, no gene assigned.
- Misonidazole [cytosol] => Misonidazole [periplasm]. beta-glucuronidase reaction product export Misonidazole, periplasmatic, no gene assigned.
- Misonidazole [extracellular space] <=> Misonidazole [periplasm]. Misonidazole diffusion extracellular to periplasm, no gene assigned.